filtered-Reactions.tbl (DriesClose/Validation-PaRMMoSaHN): THIAZOLE-SYN-GS1
Organism: an organism or community that the file does not name
5 reactions and 5 genes.

1. 1-Deoxy-D-xylulose-5-phosphate pyruvate-lyase (carboxylating) (rxn03909_c0), EC 2.2.1.7, 4.1.3.37
   Pyruvate + H+ + Glyceraldehyde3-phosphate -> CO2 + 1-deoxy-D-xylulose5-phosphate  (cytosol)
   Genes: OCPOBL_03605

2. thiazole synthase (rxn27289_c0), EC 2.8.1.10
   1-deoxy-D-xylulose5-phosphate + C-terminal Gly-NH-CH(2)-C(O)SH residue + Iminoglycine -> 2 H2O + (2R,5Z)-4-methyl-5-[2-(phosphonatooxy)ethylidene]-2,5-dihydro-1,3-thiazole-2-carboxylate + C-terminal Gly-Gly residue  (cytosol)
   Genes: OCPOBL_17890

3. 2-iminoacetate synthase (rxn90017_c0), EC 4.1.99.19
   NADPH + S-Adenosyl-L-methionine + L-Tyrosine -> H+ + NADP + L-Methionine + 5'-Deoxyadenosine + Iminoglycine + p-Cresol  (cytosol)
   Genes: OCPOBL_17895

4. RXN-9787 (rxn25837_c0), EC 2.8.1.7
   L-Cysteine + a [ThiI sulfur-carrier protein]-L-cysteine -> L-Alanine + a ThiI persulfide  (cytosol)
   Genes: OCPOBL_03725 or OCPOBL_25385

5. RXN-9788 (rxn25838_c0), EC 2.8.1.7
   2 Reducedferredoxin + a ThiI persulfide + Adenylated-ThiS-Proteins -> AMP + 2 Oxidizedferredoxin + a [ThiI sulfur-carrier protein]-L-cysteine + C-terminal Gly-NH-CH(2)-C(O)SH residue  (cytosol)
   Genes: OCPOBL_03725 or OCPOBL_25385

Genes: OCPOBL_03605, OCPOBL_03725, OCPOBL_25385, OCPOBL_17890, OCPOBL_17895